One subsystem of AGORA2 Corynebacterium matruchotii NCTC10254, a genome-scale metabolic model of Corynebacterium matruchotii NCTC10254, version 2.01: 3 reactions and 4 genes.

- 2 H+ + 2 superoxide => Hydrogen peroxide + O2 in the cytosol. Superoxide Dismutase (EC 1.15.1.1), encoded by DR045_RS00655.
- Hydrogen peroxide + Reduced thioredoxin => 2 H2O + Oxidized thioredoxin in the cytosol. hydrogen peroxide reductase (thioredoxin) (EC 1.11.1.7), encoded by DR045_RS04600 or DR045_RS04155.
- 2 Hydrogen peroxide => 2 H2O + O2 in the cytosol. Hydrogen-Peroxide:Hydrogen-Peroxide Oxidoreductase Ec:1.11.1.6, encoded by DR045_RS03125.

Subsystem: ROS detoxification